# Pentose phosphate pathway - Candidatus Karelsulcia muelleri SMDSEM
KEGG pathway sms00030
Organism: Candidatus Karelsulcia muelleri SMDSEM (Prokaryotes > Bacteria > Bacteroidota > Karelsulcia)
Projected from a reference pathway through KEGG orthologs, so not all of it need apply to this organism.
Class: Metabolism > Carbohydrate metabolism

Reactions
D-Ribose 5-phosphate + D-Xylulose 5-phosphate <=> Sedoheptulose 7-phosphate + D-Glyceraldehyde 3-phosphate. Sedoheptulose 7-phosphate + D-Glyceraldehyde 3-phosphate <=> D-Ribose 5-phosphate + D-Xylulose 5-phosphate (R01641, EC 2.2.1.1). Catalysed by transketolase: tkt (SMDSEM_051), tkt (SMDSEM_052).
D-Erythrose 4-phosphate + D-Xylulose 5-phosphate <=> D-Fructose 6-phosphate + D-Glyceraldehyde 3-phosphate. D-Fructose 6-phosphate + D-Glyceraldehyde 3-phosphate <=> D-Erythrose 4-phosphate + D-Xylulose 5-phosphate (R01067, EC 2.2.1.1). Catalysed by transketolase: tkt.
D-Fructose 1,6-bisphosphate <=> D-Glyceraldehyde 3-phosphate. D-Fructose 1,6-bisphosphate <=> Glycerone phosphate + D-Glyceraldehyde 3-phosphate (R01068, EC 4.1.2.13). Catalysed by fructose-bisphosphate aldolase, class II: fbaA (SMDSEM_223).
D-Ribose 5-phosphate <=> 5-Phospho-alpha-D-ribose 1-diphosphate. ATP + D-Ribose 5-phosphate <=> AMP + 5-Phospho-alpha-D-ribose 1-diphosphate (R01049, EC 2.7.6.1). Catalysed by ribose-phosphate pyrophosphokinase: prsA (SMDSEM_031).

Modules complete in this genome
PRPP biosynthesis, ribose-5P => PRPP (M00005)
